KBase model GCF_000972245.3: Lysine degradation
Organism: Priestia filamentosa
4 reactions and 7 genes.
The model file names no subsystems; reactions are grouped by the subsystem or pathway that their identifiers have in BiGG, VMH, KEGG or MetaCyc, so a group may be only a fragment of its pathway.

- L-Lysine + H+ → CO2 + Cadaverine in the cytosol. L-lysine carboxy-lyase (cadaverine-forming) (EC 4.1.1.18), encoded by BEH_RS05260.
- 2-Oxo-6-aminocaproate → H2O + H+ + delta1-Piperideine-2-carboxylate in the cytosol. 6-Amino-2-oxohexanoate cyclation, no gene assigned.
- L-Lysine ⇌ L-beta-Lysine in the cytosol. L-Lysine 2,3-aminomutase (EC 5.4.3.2), encoded by BEH_RS06235.
- NADH + H+ + Crotonyl-CoA → NAD + Butyryl-CoA in the cytosol. Butanoyl-CoA:(acceptor) 2,3-oxidoreductase (EC 1.3.1.44, 1.3.8.1), encoded by BEH_RS23535 and BEH_RS15960 and BEH_RS13060 and BEH_RS22380 and BEH_RS23530.